Reactions with no subsystem in Desulfovibrio vulgaris subsp. vulgaris (strain DP4) (part 3 of 4)
Subsystem of Path2Models BMID000000140251, a genome-scale metabolic model of Desulfovibrio vulgaris subsp. vulgaris (strain DP4). It holds 580 reactions and 380 genes.

299. MNXR22348_i
   NADH(2-) + H2O <=> (6S)-6beta-hydroxy-1,4,5,6-tetrahydronicotinamide adenine dinucleotide  (intracellular)

300. MNXR22349_i
   NADH(2-) + H2O <=> (6R)-6beta-hydroxy-1,4,5,6-tetrahydronicotinamide adenine dinucleotide  (intracellular)

301. MNXR61938_i, EC 6.5.1.2
   DNA + NAD(+) + (deoxynucleotides)(m) <=> AMP + beta-nicotinamide D-ribonucleotide + (deoxynucleotides)(m)  (intracellular)
   Genes: MetaCyc_GHS0_1081_MONOMER or MetaCyc_GHS0_1574_MONOMER

302. MNXR64155_i, EC 2.8.3.5
   acetoacetate + succinyl-CoA <=> succinate(2-) + acetoacetyl-CoA  (intracellular)

303. MNXR61851_i, EC 2.3.1.9
   CoA + acetoacetyl-CoA <=> 2 acetyl-CoA(4-)  (intracellular)

304. Acetyl-CoA:chloramphenicol O3-acetyltransferase, EC 2.3.1.28
   CoA + chloramphenicol 3-acetate <=> acetyl-CoA(4-) + chloramphenicol  (intracellular)
   Genes: MetaCyc_GHS0_1127_MONOMER

305. MNXR64187_i, EC 6.2.1.5
   ADP + phosphate + succinyl-CoA <=> CoA + succinate(2-) + ATP  (intracellular)
   Genes: MetaCyc_GHS0_1135_MONOMER

306. MNXR64188_i, EC 6.2.1.4
   H(+) + CoA + succinate(2-) + GTP <=> GDP(2-) + phosphate + succinyl-CoA  (intracellular)
   Genes: MetaCyc_GHS0_1135_MONOMER

307. MNXR61879_i, EC 2.3.1.109
   H(+) + CoA + N(2)-(3-carboxylatopropionyl)-L-arginine(1-) <=> L-argininium(1+) + succinyl-CoA  (intracellular)

308. MNXR61836_i, EC 2.3.1.37
   H(+) + glycine + succinyl-CoA <=> CoA + CO(2) + 5-aminolevulinate  (intracellular)
   Genes: MetaCyc_GHS0_708_MONOMER

309. MNXR64033_i, EC 2.3.1.41
   a cis-delta7-C26:1-[acp] + a malonyl-[acp] <=> a cis-delta9-3-oxo-C28:1-[acp] + CO(2) + holo-[acyl-carrier protein]  (intracellular)
   Genes: MetaCyc_GHS0_1907_MONOMER

310. MNXR64035_i, EC 1.1.1.100
   H(+) + a cis-delta9-3-oxo-C28:1-[acp] + NADPH <=> a cis-delta9-3-hydroxyC28:1-[acp] + NADP(+)  (intracellular)
   Genes: MetaCyc_GHS0_1908_MONOMER

311. MNXR62989_i, EC 1.1.1.100
   H(+) + NADPH + 3-oxo-docosapentaenoyl-CoA <=> NADP(+) + 3-hydroxy-docosapentaenoyl-CoA  (intracellular)
   Genes: MetaCyc_GHS0_1908_MONOMER or MetaCyc_GHS0_253_MONOMER

312. MNXR62733_i, EC 1.1.1.100
   H(+) + NADPH + 3-oxo-eicosatrienoyl-CoA <=> NADP(+) + 3-hydroxy-eicosatrienoyl-CoA  (intracellular)
   Genes: MetaCyc_GHS0_1908_MONOMER or MetaCyc_GHS0_253_MONOMER

313. MNXR64086_i, EC 1.1.1.100
   H(+) + a cis-delta17-3-oxo-C36:1-[acp] + NADPH <=> a cis-delta17-3-hydroxyC36:1-[acp] + NADP(+)  (intracellular)
   Genes: MetaCyc_GHS0_253_MONOMER

314. MNXR20969_i, EC 1.1.1.100
   H(+) + a 3-oxo-cis-Δ9-hexadecenoyl-[acp] + NADPH <=> a 3R-hydroxy cis Δ9-hexadecenoyl-[acp] + NADP(+)  (intracellular)
   Genes: MetaCyc_GHS0_253_MONOMER

315. MNXR20970_i, EC 4.2.1.59
   a 3R-hydroxy cis Δ9-hexadecenoyl-[acp] <=> a trans-Δ3-cis-Δ9-hexadecenoyl-[acp] + H2O  (intracellular)

316. MNXR64056_i, EC 1.1.1.100
   H(+) + a cis,cis-delta7,25-3-oxo-C44:2-[acp] + NADPH <=> a cis,cis-delta7,25-3-hydroxyC44:2-[acp] + NADP(+)  (intracellular)
   Genes: MetaCyc_GHS0_1908_MONOMER or MetaCyc_GHS0_253_MONOMER

317. MNXR64080_i, EC 1.1.1.100
   H(+) + a cis-delta5-3-oxo-C24:1-[acp] + NADPH <=> a cis-delta5-3-hydroxyC24:1-[acp] + NADP(+)  (intracellular)
   Genes: MetaCyc_GHS0_253_MONOMER

318. MNXR64017_i, EC 1.1.1.100
   H(+) + a cis,cis-delta15,33-3-oxo-C52:2-[acp] + NADPH <=> a cis,cis-delta15,33-3-hydroxy C52:2-[acp] + NADP(+)  (intracellular)
   Genes: MetaCyc_GHS0_1908_MONOMER or MetaCyc_GHS0_253_MONOMER

319. MNXR64024_i, EC 1.1.1.100
   H(+) + a cis,cis-delta5,23-3-oxo-C42:2-[acp] + NADPH <=> a cis,cis-delta5,23-3-hydroxyC42:2-[acp] + NADP(+)  (intracellular)
   Genes: MetaCyc_GHS0_1908_MONOMER or MetaCyc_GHS0_253_MONOMER

320. MNXR24442_i, EC 1.1.1.100
   NADPH + a 3-oxo-behenoyl-[acp] <=> NADP(+) + a (R)-3-hydroxybehenoyl-[acp]  (intracellular)
   Genes: MetaCyc_GHS0_253_MONOMER or MetaCyc_GHS0_1908_MONOMER

321. MNXR24505_i, EC 4.2.1.-
   H2O + a trans-docos-2-enoyl-[acp] <=> a (R)-3-hydroxybehenoyl-[acp]  (intracellular)

322. MNXR21510_i, EC 1.1.1.100
   H(+) + a 3-oxo-pimelyl-[acp] methyl ester + NADPH <=> a 3R-hydroxypimelyl-[acp] methyl ester + NADP(+)  (intracellular)
   Genes: MetaCyc_GHS0_1908_MONOMER

323. MNXR64040_i, EC 1.1.1.100
   H(+) + a cis,cis-delta7,19-3-oxo-C38:2-[acp] + NADPH <=> a cis,cis-delta7,19-3-hydroxyC38:2-[acp] + NADP(+)  (intracellular)
   Genes: MetaCyc_GHS0_1908_MONOMER or MetaCyc_GHS0_253_MONOMER

324. MNXR64074_i, EC 1.1.1.100
   H(+) + a cis,cis-delta21,39-3-oxo-C58:2-[acp] + NADPH <=> a cis,cis-delta21,39-3-hydroxyC58:2-[acp] + NADP(+)  (intracellular)
   Genes: MetaCyc_GHS0_1908_MONOMER or MetaCyc_GHS0_253_MONOMER

325. MNXR64085_i, EC 1.1.1.100
   H(+) + a cis,cis-delta11,29-3-oxo-C48:2-[acp] + NADPH <=> a cis,cis-delta11,29-3-hydroxy C48:2-[acp] + NADP(+)  (intracellular)
   Genes: MetaCyc_GHS0_1908_MONOMER or MetaCyc_GHS0_253_MONOMER

326. MNXR64091_i, EC 1.1.1.100
   H(+) + a cis,cis-delta19,31-3-oxo-C50:2-[acp] + NADPH <=> a cis,cis-delta19,31-3-hydroxyC50:2-[acp] + NADP(+)  (intracellular)
   Genes: MetaCyc_GHS0_1908_MONOMER or MetaCyc_GHS0_253_MONOMER

327. MNXR20965_i, EC 1.1.1.100
   H(+) + a 3-oxo-cis-Δ7-tetradecenoyl-[acp] + NADPH <=> a 3R-hydroxy cis Δ7-tetradecenoyl-[acp] + NADP(+)  (intracellular)
   Genes: MetaCyc_GHS0_1908_MONOMER or MetaCyc_GHS0_253_MONOMER

328. MNXR20966_i, EC 4.2.1.59
   a 3R-hydroxy cis Δ7-tetradecenoyl-[acp] <=> a trans-Δ3-cis-Δ7-tetradecenoyl-[acp] + H2O  (intracellular)

329. MNXR23892_i, EC 1.1.1.100
   H(+) + a 3-oxo-cis-vaccenoyl-[acp] + NADPH <=> a (R)-3-hydroxy-cis-vaccenoyl-[acp] + NADP(+)  (intracellular)
   Genes: MetaCyc_GHS0_1908_MONOMER

330. MNXR23893_i, EC 4.2.1.59
   a (R)-3-hydroxy-cis-vaccenoyl-[acp] <=> a cis-vaccen-2-enoyl-[acp] + H2O  (intracellular)

331. MNXR64031_i, EC 1.1.1.100
   H(+) + a cis,cis-delta13,25-3-oxo-C44:2-[acp] + NADPH <=> a cis,cis-delta13,25-3-hydroxyC44:2-[acp] + NADP(+)  (intracellular)
   Genes: MetaCyc_GHS0_1908_MONOMER or MetaCyc_GHS0_253_MONOMER

332. MNXR64012_i, EC 1.1.1.100
   H(+) + a cis-delta19-3-oxo-C38:1-[acp] + NADPH <=> a cis-delta19-3-hydroxyC38:1-[acp] + NADP(+)  (intracellular)
   Genes: MetaCyc_GHS0_1908_MONOMER

333. MNXR64021_i, EC 1.1.1.100
   H(+) + a cis-delta11-3-oxo-C30:1-[acp] + NADPH <=> a cis-delta11-3-hydroxyC30:1-[acp] + NADP(+)  (intracellular)
   Genes: MetaCyc_GHS0_1908_MONOMER

334. MNXR64079_i, EC 1.1.1.100
   H(+) + a cis,cis-delta17,29-3-oxo-C48:2-[acp] + NADPH <=> a cis,cis-delta17,29-3-hydroxyC48:2-[acp] + NADP(+)  (intracellular)
   Genes: MetaCyc_GHS0_1908_MONOMER or MetaCyc_GHS0_253_MONOMER

335. MNXR21506_i, EC 1.1.1.100
   H(+) + a 3-oxo-glutaryl-[acp] methyl ester + NADPH <=> a 3R-hydroxyglutaryl-[acp] methyl ester + NADP(+)  (intracellular)
   Genes: MetaCyc_GHS0_1908_MONOMER

336. MNXR23888_i, EC 1.1.1.100
   H(+) + a 3-oxo-petroslinoyl-[acp] + NADPH <=> a (R)-3-hydroxypetroselinoyl-[acp] + NADP(+)  (intracellular)
   Genes: MetaCyc_GHS0_1908_MONOMER

337. MNXR23889_i, EC 4.2.1.-
   a petrosel-2-enoyl-[acp] + H2O <=> a (R)-3-hydroxypetroselinoyl-[acp]  (intracellular)

338. MNXR64039_i, EC 1.1.1.100
   H(+) + a cis-delta13-3-oxo-C32:1-[acp] + NADPH <=> a cis-delta13-3-hydroxyC32:1-[acp] + NADP(+)  (intracellular)
   Genes: MetaCyc_GHS0_1908_MONOMER

339. MNXR64051_i, EC 1.1.1.100
   H(+) + a cis-delta15-3-oxo-C34:1-[acp] + NADPH <=> a cis-delta15-3-hydroxyC34:1-[acp] + NADP(+)  (intracellular)
   Genes: MetaCyc_GHS0_1908_MONOMER

340. MNXR64059_i, EC 1.1.1.100
   H(+) + a cis,cis-delta19,37-3-oxo-C56:2-[acp] + NADPH <=> a cis,cis-delta19,37-3-hydroxy-C56:2-[acp] + NADP(+)  (intracellular)
   Genes: MetaCyc_GHS0_1908_MONOMER or MetaCyc_GHS0_253_MONOMER

341. MNXR64065_i, EC 1.1.1.100
   H(+) + a cis,cis-delta15,27-3-oxo-C46:2-[acp] + NADPH <=> a cis,cis-delta15,27-3-hydroxyC46:2-[acp] + NADP(+)  (intracellular)
   Genes: MetaCyc_GHS0_1908_MONOMER or MetaCyc_GHS0_253_MONOMER

342. MNXR64073_i, EC 1.1.1.100
   H(+) + a cis,cis-delta9,27-3-oxo-C46:2-[acp] + NADPH <=> a cis,cis-delta9,27-3-hydroxyC46:2-[acp] + NADP(+)  (intracellular)
   Genes: MetaCyc_GHS0_1908_MONOMER or MetaCyc_GHS0_253_MONOMER

343. MNXR64052_i, EC 1.1.1.100
   H(+) + a cis-delta7-3-oxo-C26:1-[acp] + NADPH <=> a cis-delta7-3-hydroxyC26:1-[acp] + NADP(+)  (intracellular)
   Genes: MetaCyc_GHS0_1908_MONOMER

344. MNXR64011_i, EC 1.1.1.100
   H(+) + a cis,cis-delta13,31-3-oxo-C50:2-[acp] + NADPH <=> a cis,cis-delta13,31-3-hydroxy C50:2-[acp] + NADP(+)  (intracellular)
   Genes: MetaCyc_GHS0_1908_MONOMER or MetaCyc_GHS0_253_MONOMER

345. MNXR64037_i, EC 1.1.1.100
   H(+) + a cis,cis-delta9,21-3-oxo-C40:2-[acp] + NADPH <=> a cis,cis-delta9,21-3-hydroxyC40:2-[acp] + NADP(+)  (intracellular)
   Genes: MetaCyc_GHS0_1908_MONOMER or MetaCyc_GHS0_253_MONOMER

346. MNXR64025_i, EC 1.1.1.100
   H(+) + a cis,cis-delta17,35-3-oxo-C54:2-[acp] + NADPH <=> a cis,cis-delta17,35-3-hydroxyC54:2-[acp] + NADP(+)  (intracellular)
   Genes: MetaCyc_GHS0_1908_MONOMER or MetaCyc_GHS0_253_MONOMER

347. MNXR64058_i, EC 1.1.1.100
   H(+) + a cis,cis-delta5,17-3-oxo-C36:2-[acp] + NADPH <=> a cis,cis-delta5,17-3-hydroxyC36:2[acp] + NADP(+)  (intracellular)
   Genes: MetaCyc_GHS0_1908_MONOMER or MetaCyc_GHS0_253_MONOMER

348. MNXR64075_i, EC 1.1.1.100
   H(+) + a cis,cis-delta11,23-3-oxo-C42:2-[acp] + NADPH <=> a cis,cis-delta11,23-3-hydroxyC42:2-[acp] + NADP(+)  (intracellular)
   Genes: MetaCyc_GHS0_1908_MONOMER or MetaCyc_GHS0_253_MONOMER

349. reduced-riboflavin:NADP+ oxidoreductase, EC 1.5.1.30, 1.5.1.41
   2 H(+) + riboflavin + NADPH <=> H(+) + reduced riboflavin + NADP(+)  (intracellular)
   Genes: MetaCyc_GHS0_2219_MONOMER

350. MNXR3146_i, EC 1.1.1.86
   H(+) + (S)-2-hydroxy-2-ethyl-3-oxobutanoate + NADPH <=> (2R,3R)-2,3-dihydroxy-3-methylpentanoate + NADP(+)  (intracellular)
   Genes: MetaCyc_GHS0_1745_MONOMER

351. MNXR37413_i, EC 2.3.1.41
   a 3-oxo-pimelyl-[acp] methyl ester + CO(2) + holo-[acyl-carrier protein] <=> a glutaryl-[acp] methyl ester + a malonyl-[acp]  (intracellular)
   Genes: MetaCyc_GHS0_1907_MONOMER

352. MNXR64084_i, EC 2.3.1.41
   a cis-delta15-C34:1-[acp] + a malonyl-[acp] <=> a cis-delta17-3-oxo-C36:1-[acp] + CO(2) + holo-[acyl-carrier protein]  (intracellular)
   Genes: MetaCyc_GHS0_1907_MONOMER

353. MNXR64009_i, EC 2.3.1.41
   a cis-delta17-C36:1-[acp] + a malonyl-[acp] <=> a cis-delta19-3-oxo-C38:1-[acp] + CO(2) + holo-[acyl-carrier protein]  (intracellular)
   Genes: MetaCyc_GHS0_1907_MONOMER

354. MNXR64020_i, EC 2.3.1.41
   a cis-delta11-3-oxo-C30:1-[acp] + CO(2) + holo-[acyl-carrier protein] <=> a cis-delta9-C28:1-[acp] + a malonyl-[acp]  (intracellular)
   Genes: MetaCyc_GHS0_1907_MONOMER

355. MNXR64045_i, EC 2.3.1.41
   a cis-delta5-C24:1-[acp] + a malonyl-[acp] <=> a cis-delta7-3-oxo-C26:1-[acp] + CO(2) + holo-[acyl-carrier protein]  (intracellular)
   Genes: MetaCyc_GHS0_1907_MONOMER

356. MNXR37885_i, EC 2.3.1.41
   CO(2) + a 3-oxo-palmitoyl-[acp] + holo-[acyl-carrier protein] <=> a myristoyl-[acp] + a malonyl-[acp]  (intracellular)

357. MNXR64034_i, EC 2.3.1.41
   a cis-delta11-C30:1-[acp] + a malonyl-[acp] <=> a cis-delta13-3-oxo-C32:1-[acp] + CO(2) + holo-[acyl-carrier protein]  (intracellular)
   Genes: MetaCyc_GHS0_1907_MONOMER

358. MNXR64047_i, EC 2.3.1.41
   a cis-delta13-C32:1-[acp] + a malonyl-[acp] <=> a cis-delta15-3-oxo-C34:1-[acp] + CO(2) + holo-[acyl-carrier protein]  (intracellular)
   Genes: MetaCyc_GHS0_1907_MONOMER

359. MNXR64038_i, EC 2.3.1.41
   a cis-docos-3-enoyl-[acp] + a malonyl-[acp] <=> a cis-delta5-3-oxo-C24:1-[acp] + CO(2) + holo-[acyl-carrier protein]  (intracellular)
   Genes: MetaCyc_GHS0_1907_MONOMER

360. MNXR47463_i, EC 2.3.1.41
   CO(2) + an acetoacetyl-[acp] + holo-[acyl-carrier protein] <=> acetyl-[acyl-carrier protein] + a malonyl-[acp]  (intracellular)
   Genes: MetaCyc_GHS0_710_MONOMER or MetaCyc_GHS0_1910_MONOMER or MetaCyc_GHS0_321_MONOMER

361. MNXR63788_i, EC 2.3.1.41
   H(+) + a palmitoyl-[acp] + malonyl-CoA <=> a 3-oxo-stearoyl-[acp] + CoA + CO(2)  (intracellular)
   Genes: MetaCyc_GHS0_710_MONOMER or MetaCyc_GHS0_1910_MONOMER or MetaCyc_GHS0_1907_MONOMER

362. MNXR63219_i
   H(+) + a 2(R)-hydroperoxy fatty acid <=> CO(2) + H2O + fatty aldehyde  (intracellular)

363. MNXR20389_i, EC 1.4.4.2
   glycine + a [glycine-cleavage complex H protein] N6-lipoyl-L-lysine <=> a [glycine-cleavage complex H protein] N6-aminomethyldihydrolipoyl-L-lysine + CO(2)  (intracellular)
   Genes: MetaCyc_GHS0_1706_MONOMER or MetaCyc_GHS0_1707_MONOMER

364. MNXR55552_i, EC 2.7.6.5
   H(+) + guanosine 3',5'-bis(diphosphate) + AMP <=> ATP + GDP(2-)  (intracellular)
   Genes: MetaCyc_GHS0_1186_MONOMER

365. MNXR63988_i, EC 1.17.4.-
   H2O + dGDP + an oxidized NrdH glutaredoxin-like protein <=> GDP(2-) + a reduced NrdH glutaredoxin-like protein  (intracellular)

366. MNXR62119_i, EC 1.17.4.-
   CDP + an oxidized NrdH glutaredoxin-like protein <=> H2O + dCDP + a reduced NrdH glutaredoxin-like protein  (intracellular)

367. MNXR63986_i, EC 1.17.4.-
   UDP + a reduced NrdH glutaredoxin-like protein <=> H2O + dUDP + an oxidized NrdH glutaredoxin-like protein  (intracellular)

368. MNXR63987_i, EC 1.17.4.-
   H2O + dADP + an oxidized NrdH glutaredoxin-like protein <=> ADP + a reduced NrdH glutaredoxin-like protein  (intracellular)

369. Itaconate:CoA ligase (GDP-forming), EC 6.2.1.4
   H(+) + CoA + itaconate(2-) + GTP <=> itaconyl-CoA(5-) + GDP(2-) + phosphate  (intracellular)
   Genes: MetaCyc_GHS0_1135_MONOMER

370. MNXR61916_i, EC 1.12.2.1
   2 H(+) + ferrocytochrome c3 <=> an oxidized cytochrome c3 + 2 H2  (intracellular)
   Genes: MetaCyc_GHS0_745_MONOMER or MetaCyc_GHS0_1289_MONOMER

371. hydrogen:2-(2,3-dihydropentaprenyloxy)phenazine oxidoreductase, EC 1.12.2.-, 1.12.98.3
   methanophenazine + H2 <=> dihydromethanophenazine  (intracellular)
   Genes: MetaCyc_GHS0_860_MONOMER or MetaCyc_GHS0_2194_MONOMER

372. MNXR8196_i, EC 1.8.98.1
   methanophenazine + coenzyme M + coenzyme B(3-) <=> CoM-S-S-CoB(4-) + dihydromethanophenazine  (intracellular)
   Genes: MetaCyc_GHS0_857_MONOMER or MetaCyc_GHS0_2193_MONOMER or MetaCyc_GHS0_858_MONOMER

373. Coenzyme B:coenzyme M:methanophenazine oxidoreductase, EC 1.8.98.1
   coenzyme M + Coenzyme B <=> CoM-S-S-CoB(4-)  (intracellular)
   Genes: Dvul_0827 or Dvul_0826 or Dvul_0828

374. Reduced ferredoxin:dinitrogen oxidoreductase (ATP-hydrolysing), EC 1.18.6.1
   H2 <=> 2 H(+) + 2 e(-)  (intracellular)
   Genes: MetaCyc_GHS0_860_MONOMER or MetaCyc_GHS0_2194_MONOMER

375. MNXR64198_i
   thioredoxin <=> thioredoxin disulfide + 2 e(-)  (intracellular)

376. O3-acetyl-L-serine:thiosulfate 2-amino-2-carboxyethyltransferase (reducing, L-cysteine-forming), EC 2.5.1.47, 2.5.1.49, 4.2.99.8
   H(+) + thioredoxin + trioxidosulfanidosulfate(1-) + O-acetyl-L-serine zwitterion <=> thioredoxin disulfide + acetate + L-cysteine zwitterion + HSO(3)(-)  (intracellular)
   Genes: Dvul_2297

377. O3-Acetyl-L-serine acetate-lyase (adding hydrogen sulfide), EC 2.5.1.47
   2 H(+) + acetate + L-selenocysteine zwitterion <=> H(+) + O-acetyl-L-serine zwitterion + hydrogen selenide  (intracellular)
   Genes: MetaCyc_GHS0_2361_MONOMER

378. MNXR21031_i
   (5-hydroxyindol-3-yl)acetaldehyde + L-cysteine zwitterion <=> 5-hydroxyindole thiazolidine carboxylate + H2O  (intracellular)

379. MNXR24160_i, EC 2.8.1.7
   L-cysteine zwitterion + an L-cysteine desulfurase <=> L-alanine zwitterion + an [L-cysteine desulfurase]-S-sulfanyl-L-cysteine  (intracellular)

380. MNXR22265_i
   AMP + an L-cysteine desulfurase + a thiocarboxy-adenylated-[ThiS-Protein] <=> an [L-cysteine desulfurase]-S-sulfanyl-L-cysteine + a carboxy-adenylated-[ThiS sulfur-carrier protein]  (intracellular)

381. MNXR24017_i, EC 2.7.7.73
   diphosphate(3-) + a carboxy-adenylated-[ThiS sulfur-carrier protein] <=> a ThiS sulfur-carrier protein + ATP  (intracellular)

382. MNXR24802_i, EC 2.8.1.10
   2-iminoacetate + 1-deoxy-D-xylulose 5-phosphate(2-) + a thiocarboxy-adenylated-[ThiS-Protein] <=> a ThiS sulfur-carrier protein + 2 H2O + (R,Z)- 2-(2-carboxy-4-methylthiazol-5(2H)-ylidene)ethyl phosphate  (intracellular)
   Genes: MetaCyc_GHS0_1176_MONOMER

383. MNXR24016_i
   a ThiI sulfur-carrier protein + AMP + a thiocarboxy-adenylated-[ThiS-Protein] <=> a [ThiI sulfur-carrier protein]-S-sulfanylcysteine + a carboxy-adenylated-[ThiS sulfur-carrier protein]  (intracellular)

384. MNXR49832_i, EC 2.8.1.7
   L-cysteine zwitterion + a [ThiI sulfur-carrier protein]-L-cysteine <=> a [ThiI sulfur-carrier protein]-S-sulfanylcysteine + L-alanine zwitterion  (intracellular)
   Genes: MetaCyc_GHS0_2360_MONOMER

385. MNXR23192_i
   H(+) + HSO(3)(-) <=> HSO(3)(-)  (intracellular)

386. MNXR21811_i, EC 1.8.99.1
   3 H2O + [DsrC] persulfide <=> HSO(3)(-) + a DsrC protein with an intramolecular disulfide bond  (intracellular)
   Genes: MetaCyc_GHS0_2597_MONOMER

387. MNXR21792_i
   a DsrC protein with an intramolecular disulfide bond <=> a DsrC sulfur carrier protein  (intracellular)

388. MNXR21790_i, EC 1.8.99.1
   3 H2O + [DsrC] persulfide <=> HSO(3)(-) + a DsrC sulfur carrier protein  (intracellular)
   Genes: MetaCyc_GHS0_2597_MONOMER

389. 2'-Deoxyribonucleoside diphosphate:oxidized-thioredoxin 2'-oxidoreductase, EC 1.17.4.1
   thioredoxin + ribonucleoside diphosphate <=> thioredoxin disulfide + H2O + 2'-deoxyribonucleoside diphosphate  (intracellular)
   Genes: MetaCyc_GHS0_18_MONOMER

390. MNXR63596_i, EC 1.8.4.11
   thioredoxin + a protein-L-methionine-(S)-S-oxide <=> thioredoxin disulfide + H2O + L-methionine zwitterion  (intracellular)
   Genes: MetaCyc_GHS0_1231_MONOMER or MetaCyc_GHS0_2442_MONOMER

391. MNXR61744_i, EC 3.4.11.18
   H2O + a protein with N-terminal methionine <=> L-methionine zwitterion + a peptide  (intracellular)
   Genes: MetaCyc_GHS0_1800_MONOMER

392. MNXR61809_i, EC 3.4.24.57
   H2O + a O-sialoglycoprotein <=> a peptide  (intracellular)
   Genes: MetaCyc_GHS0_1366_MONOMER

393. MNXR61786_i, EC 3.4.21.89
   H2O + a peptide with a leader sequence <=> a leader sequence + a peptide  (intracellular)
   Genes: MetaCyc_GHS0_2323_MONOMER

394. MNXR61742_i, EC 3.4.11.15, 3.4.11.20, 3.4.11.21, 3.4.11.3, 3.4.11.6, 3.4.18.1, 3.4.21.-, 3.4.21.1, 3.4.21.10, 3.4.21.100, 3.4.21.102, 3.4.21.103, 3.4.21.106, 3.4.21.107, 3.4.21.108, 3.4.21.109, 3.4.21.112, 3.4.21.117, 3.4.21.118, 3.4.21.12, 3.4.21.19, 3.4.21.2, 3.4.21.20, 3.4.21.25, 3.4.21.26, 3.4.21.3, 3.4.21.34, 3.4.21.35, 3.4.21.36, 3.4.21.37, 3.4.21.39, 3.4.21.4, 3.4.21.48, 3.4.21.49, 3.4.21.50, 3.4.21.53, 3.4.21.57, 3.4.21.59, 3.4.21.61, 3.4.21.62, 3.4.21.63, 3.4.21.64, 3.4.21.65, 3.4.21.66, 3.4.21.67, 3.4.21.70, 3.4.21.71, 3.4.21.76, 3.4.21.78, 3.4.21.79, 3.4.21.80, 3.4.21.81, 3.4.21.82, 3.4.21.90, 3.4.21.91, 3.4.21.92, 3.4.21.93, 3.4.21.94, 3.4.21.96, 3.4.21.97, 3.4.21.99, 3.4.22.1, 3.4.22.10, 3.4.22.15, 3.4.22.16, 3.4.22.2, 3.4.22.25, 3.4.22.27, 3.4.22.3, 3.4.22.30, 3.4.22.31, 3.4.22.32, 3.4.22.33, 3.4.22.34, 3.4.22.35, 3.4.22.37, 3.4.22.38, 3.4.22.39, 3.4.22.41, 3.4.22.42, 3.4.22.43, 3.4.22.44, 3.4.22.46, 3.4.22.47, 3.4.22.48, 3.4.22.50, 3.4.22.51, 3.4.22.52, 3.4.22.6, 3.4.22.67, 3.4.22.7, 3.4.22.8, 3.4.23.1, 3.4.23.12, 3.4.23.16, 3.4.23.18, 3.4.23.19, 3.4.23.2, 3.4.23.20, 3.4.23.21, 3.4.23.22, 3.4.23.23, 3.4.23.24, 3.4.23.25, 3.4.23.26, 3.4.23.28, 3.4.23.29, 3.4.23.3, 3.4.23.30, 3.4.23.31, 3.4.23.32, 3.4.23.34, 3.4.23.40, 3.4.23.41, 3.4.23.42, 3.4.23.44, 3.4.23.47, 3.4.23.49, 3.4.23.5, 3.4.24.1, 3.4.24.11, 3.4.24.12, 3.4.24.15, 3.4.24.17, 3.4.24.18, 3.4.24.20, 3.4.24.21, 3.4.24.22, 3.4.24.23, 3.4.24.24, 3.4.24.25, 3.4.24.26, 3.4.24.27, 3.4.24.28, 3.4.24.29, 3.4.24.30, 3.4.24.31, 3.4.24.33, 3.4.24.34, 3.4.24.35, 3.4.24.36, 3.4.24.37, 3.4.24.38, 3.4.24.39, 3.4.24.40, 3.4.24.41, 3.4.24.42, 3.4.24.43, 3.4.24.44, 3.4.24.45, 3.4.24.46, 3.4.24.47, 3.4.24.48, 3.4.24.49, 3.4.24.50, 3.4.24.51, 3.4.24.52, 3.4.24.53, 3.4.24.54, 3.4.24.6, 3.4.24.60, 3.4.24.61, 3.4.24.62, 3.4.24.63, 3.4.24.65, 3.4.24.66, 3.4.24.67, 3.4.24.69, 3.4.24.72, 3.4.24.73, 3.4.24.74, 3.4.24.78, 3.4.24.81, 3.4.24.83, 3.4.24.85, 3.4.25.1, 5.3.4.1
   protein polypeptide chain <=> a peptide  (intracellular)
   Genes: MetaCyc_GHS0_956_MONOMER or MetaCyc_GHS0_498_MONOMER or MetaCyc_GHS0_93_MONOMER or MetaCyc_GHS0_1787_MONOMER or MetaCyc_GHS0_1923_MONOMER or MetaCyc_GHS0_1789_MONOMER

395. MNXR61806_i, EC 3.4.24.32, 3.5.1.28
   H2O + peptidoglycan <=> N-acetylmuramate + a peptide  (intracellular)
   Genes: MetaCyc_GHS0_925_MONOMER

396. MNXR61739_i, EC 3.4.11.1, 3.4.11.14, 3.4.11.16, 3.4.11.9, 3.4.16.5, 3.4.17.1, 3.4.17.18, 3.4.17.19
   H2O + a peptide <=> an L-amino acid + a peptide  (intracellular)
   Genes: MetaCyc_GHS0_2586_MONOMER

397. 2'-Deoxyribonucleoside triphosphate:oxydized-thioredoxin 2'-oxidoreductase, EC 1.17.4.2
   thioredoxin + ribonucleoside triphosphate <=> thioredoxin disulfide + H2O + 2'-deoxyribonucleoside triphosphate  (intracellular)
   Genes: MetaCyc_GHS0_433_MONOMER or MetaCyc_GHS0_2750_MONOMER

398. Deoxynucleoside triphosphate:DNA deoxynucleotidyltransferase, EC 2.7.7.31, 2.7.7.49, 2.7.7.7
   2'-deoxyribonucleoside triphosphate + DNA <=> diphosphate(3-) + DNA  (intracellular)
   Genes: MetaCyc_GHS0_187_MONOMER or MetaCyc_GHS0_1920_MONOMER or MetaCyc_GHS0_6_MONOMER or MetaCyc_GHS0_192_MONOMER or MetaCyc_GHS0_476_MONOMER or MetaCyc_GHS0_1770_MONOMER or MetaCyc_GHS0_2511_MONOMER or MetaCyc_GHS0_2974_MONOMER

399. MNXR61655_i, EC 3.1.26.4
   H2O + a RNA-DNA hybrid <=> DNA + a nucleoside monophosphate  (intracellular)
   Genes: MetaCyc_GHS0_2338_MONOMER or MetaCyc_GHS0_2207_MONOMER

400. MNXR62054_i, EC 3.6.1.9
   H2O + a dinucleotide (nucleic acid) <=> 2 H(+) + 2 a nucleoside monophosphate  (intracellular)
   Genes: MetaCyc_GHS0_2891_MONOMER

401. MNXR38001_i, EC 3.1.13.5
   a tRNA precursor with a 5' extension and a short 3' extension <=> a tRNA precursor with a 5' extension + a nucleoside monophosphate  (intracellular)

402. MNXR37999_i, EC 2.7.7.56
   ribonucleoside diphosphate + a tRNA precursor with a 5' extension <=> a tRNA precursor with a 5' extension and a short 3' extension + phosphate  (intracellular)

403. MNXR19665_i, EC 3.1.26.5
   a tRNA precursor with a 5' extension and a short 3' extension <=> a single-stranded RNA + a tRNA precursor with a short 3' extension  (intracellular)
   Genes: MetaCyc_GHS0_330_MONOMER or MetaCyc_GHS0_1977_MONOMER

404. MNXR19661_i, EC 3.1.26.12
   RNase E degradation substrate mRNA <=> a single-stranded RNA  (intracellular)
   Genes: MetaCyc_GHS0_330_MONOMER

405. MNXR24321_i, EC 3.1.26.12
   RNase E mRNA processing substrate <=> RNase E processing product mRNA + a single-stranded RNA  (intracellular)
   Genes: MetaCyc_GHS0_330_MONOMER

406. MNXR24322_i, EC 3.1.26.12
   5S rRNA + 2 a single-stranded RNA <=> 9S rRNA  (intracellular)
   Genes: MetaCyc_GHS0_330_MONOMER

407. MNXR24308_i, EC 3.1.26.5
   a tRNA precursor with a 5' extension <=> a single-stranded RNA + an uncharged tRNA  (intracellular)
   Genes: MetaCyc_GHS0_330_MONOMER

408. MNXR24323_i, EC 3.1.26.12
   RNase G degradation substrate mRNA <=> 2 a single-stranded RNA  (intracellular)
   Genes: MetaCyc_GHS0_330_MONOMER

409. MNXR19663_i, EC 3.1.26.3
   RNase III mRNA processing substrate <=> RNase III processing product mRNA + 2 a single-stranded RNA  (intracellular)
   Genes: MetaCyc_GHS0_330_MONOMER or MetaCyc_GHS0_1694_MONOMER

410. MNXR38002_i, EC 3.1.13.5
   a tRNA precursor with a short 3' extension <=> an uncharged tRNA + a nucleoside monophosphate  (intracellular)

411. MNXR38000_i, EC 2.7.7.56
   ribonucleoside diphosphate + an uncharged tRNA <=> a tRNA precursor with a short 3' extension + phosphate  (intracellular)

412. MNXR37944_i, EC 3.1.13.1
   a tRNA precursor with a 5' extension and a long 3' trailer <=> a tRNA precursor with a 5' extension + a nucleoside monophosphate  (intracellular)
   Genes: MetaCyc_GHS0_182_MONOMER or MetaCyc_GHS0_799_MONOMER

413. MNXR37998_i, EC 3.1.13.1
   a tRNA precursor with a 5' extension and a long 3' trailer <=> a tRNA precursor with a 5' extension and a short 3' extension + a nucleoside monophosphate  (intracellular)
   Genes: MetaCyc_GHS0_182_MONOMER or MetaCyc_GHS0_330_MONOMER or MetaCyc_GHS0_799_MONOMER

414. MNXR24313_i, EC 3.1.26.12
   a polycistronic tRNA precursor <=> a tRNA precursor with a 5' extension and a short 3' extension + a polycistronic tRNA precursor  (intracellular)
   Genes: MetaCyc_GHS0_330_MONOMER

415. MNXR24306_i, EC 3.1.26.12
   a polycistronic tRNA precursor <=> a polycistronic tRNA precursor + a tRNA precursor with a 5' extension and a long 3' trailer  (intracellular)
   Genes: MetaCyc_GHS0_330_MONOMER

416. MNXR38004_i, EC 3.1.13.1
   a nucleoside monophosphate <=> mutated tRNA  (intracellular)
   Genes: MetaCyc_GHS0_182_MONOMER or MetaCyc_GHS0_799_MONOMER

417. MNXR36848_i, EC 3.1.13.1
   a nucleoside monophosphate <=> RNase II degradation substrate mRNA  (intracellular)
   Genes: MetaCyc_GHS0_182_MONOMER or MetaCyc_GHS0_330_MONOMER or MetaCyc_GHS0_799_MONOMER

418. MNXR36946_i, EC 3.6.1.19
   H2O + ribonucleoside triphosphate <=> H(+) + diphosphate(3-) + a nucleoside monophosphate  (intracellular)
   Genes: MetaCyc_GHS0_1928_MONOMER

419. MNXR61637_i, EC 3.1.11.6
   H2O + single-stranded DNA <=> a single-stranded oligodeoxyribonucleotide + a nucleoside monophosphate  (intracellular)
   Genes: MetaCyc_GHS0_1775_MONOMER or MetaCyc_GHS0_1777_MONOMER

420. MNXR63715_i, EC 2.5.1.39
   4-hydroxybenzoate + all-trans-Heptaprenyl diphosphate <=> diphosphate(3-) + 3-heptaprenyl-4-hydroxybenzoate  (intracellular)
   Genes: MetaCyc_GHS0_2075_MONOMER

421. MNXR56197_i, EC 2.5.1.39
   H(+) + diphosphate(3-) + 3-decaprenyl-4-hydroxybenzoate <=> 4-hydroxybenzoate + all-trans-decaprenyl diphosphate  (intracellular)
   Genes: MetaCyc_GHS0_2075_MONOMER

422. MNXR21421_i, EC 2.5.1.39
   4-hydroxybenzoate + a polyisoprenyl diphosphate <=> diphosphate(3-) + a 4-hydroxy-3-polyprenylbenzoate  (intracellular)
   Genes: MetaCyc_GHS0_2075_MONOMER

423. GTP:GTP guanylyltransferase, EC 2.7.7.65
   2 diphosphate(3-) + c-di-GMP(2-) <=> 2 GTP  (intracellular)
   Genes: MetaCyc_GHS0_279_MONOMER or MetaCyc_GHS0_424_MONOMER or MetaCyc_GHS0_564_MONOMER or MetaCyc_GHS0_1203_MONOMER or MetaCyc_GHS0_1253_MONOMER or MetaCyc_GHS0_1344_MONOMER or MetaCyc_GHS0_1399_MONOMER or MetaCyc_GHS0_1416_MONOMER or MetaCyc_GHS0_2105_MONOMER or MetaCyc_GHS0_2271_MONOMER or MetaCyc_GHS0_2585_MONOMER or MetaCyc_GHS0_2861_MONOMER or MetaCyc_GHS0_3028_MONOMER

424. MNXR63945_i, EC 3.1.7.2
   H(+) + diphosphate(3-) + GTP <=> H(+) + guanosine 3'-diphosphate 5'-triphosphate + H2O  (intracellular)
   Genes: MetaCyc_GHS0_1186_MONOMER

425. MNXR63196_i, EC 6.3.4.19
   2 H(+) + diphosphate(3-) + AMP + a [tRNAIle2]-2-lysidine34 <=> a [tRNAIle2]-cytidine34 + ATP + L-lysinium(1+)  (intracellular)
   Genes: MetaCyc_GHS0_1673_MONOMER

426. MNXR20824_i, EC 3.5.4.n2
   H2O + GTP <=> H(+) + diphosphate(3-) + 7,8-dihydro-D-neopterin 2',3'-cyclic phosphate(1-) + formate  (intracellular)
   Genes: MetaCyc_GHS0_490_MONOMER

427. GTP 7,8-8,9-dihydrolase, EC 3.5.4.16
   H2O + GTP <=> H(+) + formate + 7,8-dihydroneopterin 3'-triphosphate(4-)  (intracellular)
   Genes: MetaCyc_GHS0_490_MONOMER

428. glycinamide ribonucleotide transformylase, EC 2.1.2.-
   H(+) + N(2)-formyl-N(1)-(5-phospho-D-ribosyl)glycinamide(2-) + ADP + phosphate <=> ATP + formate + N(1)-(5-phospho-D-ribosyl)glycinamide(1-)  (intracellular)
   Genes: MetaCyc_GHS0_2297_MONOMER or MetaCyc_GHS0_2309_MONOMER